Respiration in Mitsuokella jalaludinii DSM 13811
Subsystem of AGORA2 Mitsuokella jalaludinii DSM 13811, a genome-scale metabolic model of Mitsuokella jalaludinii DSM 13811, version 2.01. It holds 15 reactions and 6 genes.
Reactions are grouped by the subsystem they have in other AGORA2 strains.

reaction | equation | compartment | EC | gene rule | PMID
ATP synthase (four protons for one ATP), periplasmatic | ADP [cytoplasm] + 4 H+ [periplasm] + phosphate [cytoplasm] -> ATP [cytoplasm] + H2O [cytoplasm] + 3 H+ [cytoplasm] | several | - | - | -
cytochrome oxidase bd (ubiquinol-8: 2 protons), periplasmatic | 2 H+ [cytoplasm] + 0.5 O2 [cytoplasm] + Ubiquinol-8 [cytoplasm] -> H2O [cytoplasm] + 2 H+ [periplasm] + Ubiquinone-8 [cytoplasm] | several | - | - | -
formate dehydrogenase (quinone-8: 2 protons), periplasmatic | Formate [cytoplasm] + 3 H+ [cytoplasm] + Ubiquinone-8 [cytoplasm] -> CO2 [cytoplasm] + 2 H+ [periplasm] + Ubiquinol-8 [cytoplasm] | several | - | - | -
flavin reductase (NAD) | H+ + NADH + Riboflavin -> NAD+ + Reduced riboflavin | cytoplasm | 1.5.1.36, 1.5.1.41 | g.241944.CDS.725 | -
hydrogenase (ubiquinone-8: 2 protons), periplasmatic | Hydrogen [cytoplasm] + 2 H+ [cytoplasm] + Ubiquinone-8 [cytoplasm] -> 2 H+ [periplasm] + Ubiquinol-8 [cytoplasm] | several | - | - | -
Hydrogenase (Demethylmenaquinone-8: 2 protons) | 2-Demethylmenaquinone 8 + Hydrogen -> 2-Demethylmenaquinol 8 | cytoplasm | 1.12.99.6 | g.241944.CDS.1129 and g.241944.CDS.1117 | -
NADH dehydrogenase (ubiquinone-8 ) | H+ + NADH + Ubiquinone-8 -> NAD+ + Ubiquinol-8 | cytoplasm | 1.6.5.3 | g.241944.CDS.1397 or g.241944.CDS.1579 | -
NADH dehydrogenase (ubiquinone-8 & 3.5 protons), periplasmatic | 4.5 H+ [cytoplasm] + NADH [cytoplasm] + Ubiquinone-8 [cytoplasm] -> 3.5 H+ [periplasm] + NAD+ [cytoplasm] + Ubiquinol-8 [cytoplasm] | several | - | - | -
NADH dehydrogenase (demethylmenaquinone-8 & 0 protons) | 2-Demethylmenaquinone 8 + H+ + NADH -> 2-Demethylmenaquinol 8 + NAD+ | cytoplasm | 1.6.5.3 | g.241944.CDS.1579 or g.241944.CDS.1397 | -
Nitrate reductase (Ubiquinol-8), periplasmatic | 2 H+ [cytoplasm] + Nitrate [cytoplasm] + Ubiquinol-8 [cytoplasm] -> H2O [cytoplasm] + 2 H+ [periplasm] + Nitrite [cytoplasm] + Ubiquinone-8 [cytoplasm] | several | - | - | -
Cytochrome c nitrite reductase | 6 Ferricytochrome c + 2 H2O + Ammonium <-> 6 Ferrocytochrome C + 8 H+ + Nitrite | cytoplasm | 1.7.2.2 | g.241944.CDS.324 | -
cytochrome oxidase bd (menaquinol-8: 2 protons), periplasmatic | 2 H+ [cytoplasm] + Menaquinol 8 [cytoplasm] + 0.5 O2 [cytoplasm] -> H2O [cytoplasm] + 2 H+ [periplasm] + Menaquinone 8 [cytoplasm] | several | - | - | -
Hydrogenase (menaquinone8: 2 protons), periplasmatic | Hydrogen [cytoplasm] + 2 H+ [cytoplasm] + Menaquinone 8 [cytoplasm] -> 2 H+ [periplasm] + Menaquinol 8 [cytoplasm] | several | - | - | -
Nitrate reductase (Menaquinol-8), periplasmatic | 2 H+ [cytoplasm] + Menaquinol 8 [cytoplasm] + Nitrate [cytoplasm] -> H2O [cytoplasm] + 2 H+ [periplasm] + Menaquinone 8 [cytoplasm] + Nitrite [cytoplasm] | several | - | - | -
NADH dehydrogenase (menaquinone-8 & 0 protons) | H+ + Menaquinone 8 + NADH -> Menaquinol 8 + NAD+ | cytoplasm | 1.6.5.3 | g.241944.CDS.1397 or g.241944.CDS.1579 | -